Ascorbate and aldarate metabolism - Actinobacillus genomosp. 2
KEGG pathway agk00053
Organism: Actinobacillus genomosp. 2 (Prokaryotes > Bacteria > other Gammaproteobacteria > Actinobacillus)
Derived from the reference map by orthology, which does not show that the pathway is active here.
Class: Metabolism > Carbohydrate metabolism

Ascorbate degradation, ascorbate => D-xylulose-5P (module M00550, complete in this genome):
1. Ascorbate => L-Ascorbate 6-phosphate. Protein N(pi)-phospho-L-histidine + Ascorbate <=> Protein histidine + L-Ascorbate 6-phosphate (R07671, EC 2.7.1.194). Catalysed by ascorbate PTS system EIIA or EIIAB component: NYR60_07670, NYR60_07840; ascorbate PTS system EIIB component: NYR60_07245, NYR60_07675; ascorbate PTS system EIIC component: NYR60_07250.
2. L-Ascorbate 6-phosphate => 3-Dehydro-L-gulonate 6-phosphate. L-Ascorbate 6-phosphate + H2O <=> 3-Dehydro-L-gulonate 6-phosphate (R07677, EC 3.1.1.-). Catalysed by L-ascorbate 6-phosphate lactonase: ulaG (NYR60_07680).
3. 3-Dehydro-L-gulonate 6-phosphate => L-Xylulose 5-phosphate. 3-Dehydro-L-gulonate 6-phosphate + H+ <=> L-Xylulose 5-phosphate + CO2 (R07125, EC 4.1.1.85). Catalysed by 3-dehydro-L-gulonate-6-phosphate decarboxylase: NYR60_07665.
4. L-Xylulose 5-phosphate => L-Ribulose 5-phosphate. L-Ribulose 5-phosphate <=> L-Xylulose 5-phosphate (R03244, EC 5.1.3.22). Catalysed by L-ribulose-5-phosphate 3-epimerase: NYR60_07690.
5. L-Ribulose 5-phosphate <=> D-Xylulose 5-phosphate (R05850, EC 5.1.3.4). Catalysed by L-ribulose-5-phosphate 4-epimerase: NYR60_07695.

Further reactions:
- D-Glucuronolactone <=> D-Glucarate. D-Glucuronolactone + NAD+ + 2 H2O <=> D-Glucarate + NADH + H+ (R02957, EC 1.2.1.3). Catalysed by aldehyde dehydrogenase (NAD+): NYR60_05670, NYR60_09215.
- 2,5-Dioxopentanoate <=> 2-Oxoglutarate. 2,5-Dioxopentanoate + NADP+ + H2O <=> 2-Oxoglutarate + NADPH + H+ (R00264, EC 1.2.1.3). Catalysed by aldehyde dehydrogenase (NAD+): NYR60_05670, NYR60_09215.
- 3-Dehydro-L-gulonate <=> (4R,5S)-4,5,6-Trihydroxy-2,3-dioxohexanoate. 3-Dehydro-L-gulonate + NAD+ <=> (4R,5S)-4,5,6-Trihydroxy-2,3-dioxohexanoate + NADH + H+ (R02637, EC 1.1.1.130). Catalysed by 3-dehydro-L-gulonate 2-dehydrogenase: yiaK (NYR60_07035).
- 3-Dehydro-L-gulonate <=> (4R,5S)-4,5,6-Trihydroxy-2,3-dioxohexanoate. 3-Dehydro-L-gulonate + NADP+ <=> (4R,5S)-4,5,6-Trihydroxy-2,3-dioxohexanoate + NADPH + H+ (R02639, EC 1.1.1.130). Catalysed by 3-dehydro-L-gulonate 2-dehydrogenase: yiaK.
- 3-Dehydro-L-gulonate => 3-Dehydro-L-gulonate 6-phosphate. 3-Dehydro-L-gulonate + ATP <=> 3-Dehydro-L-gulonate 6-phosphate + ADP (R07127, EC 2.7.1.53). Catalysed by L-xylulokinase: NYR60_07010.

Modules complete in this genome:
- Ascorbate degradation, ascorbate => D-xylulose-5P (M00550)
